# Metabolic pathways - Streptococcus agalactiae NGBS061 (part 4 of 4)
KEGG pathway sage01100
Organism: Streptococcus agalactiae NGBS061 (Prokaryotes > Bacteria > Bacilli > Streptococcus)
Derived from the reference map by orthology, which does not show that the pathway is active here.

[Further reactions]
4-Amino-5-aminomethyl-2-methylpyrimidine <=> 4-Amino-5-hydroxymethyl-2-methylpyrimidine. 4-Amino-5-aminomethyl-2-methylpyrimidine + H2O <=> 4-Amino-5-hydroxymethyl-2-methylpyrimidine + Ammonia (R09993, EC 3.5.99.2). Catalysed by thiaminase (transcriptional activator TenA): EN72_04930.
Thymidine <=> dTMP. ATP + Thymidine <=> ADP + dTMP (R01567, EC 2.7.1.21). Catalysed by thymidine kinase: EN72_06005.
Thymidine <=> dTMP. dTMP + H2O <=> Thymidine + Orthophosphate (R01569, EC 3.1.3.5). Catalysed by 5'-nucleotidase: EN72_07425.
Biotin <=> Biotinyl-5'-AMP. ATP + Biotin <=> Diphosphate + Biotinyl-5'-AMP (R01074, EC 6.3.4.15). Catalysed by BirA family transcriptional regulator, biotin operon repressor / biotin---[acetyl-CoA-carboxylase] ligase: EN72_04885.
Biotinyl-5'-AMP <=> Holo-[carboxylase]. Biotinyl-5'-AMP + Apo-[carboxylase] <=> AMP + Holo-[carboxylase] (R05145, EC 6.3.4.15). Catalysed by BirA family transcriptional regulator, biotin operon repressor / biotin---[acetyl-CoA-carboxylase] ligase: EN72_04885.
HCO3- <=> CO2. HCO3- + H+ <=> CO2 + H2O (R10092, EC 4.2.1.1). Catalysed by carbonic anhydrase: EN72_00830.
Starch <=> Dextrin. Starch <=> Dextrin + Maltose (R02112, EC 3.2.1.1). Catalysed by alpha-amylase: EN72_04285.
Maltodextrin <=> Maltose. Maltodextrin + H2O <=> Maltose (R11262, EC 3.2.1.1). Catalysed by alpha-amylase: EN72_04285.
Maltose <=> D-Glucose. Amylose + n D-Glucose <=> n Maltose (R05196, EC 2.4.1.25). Catalysed by 4-alpha-glucanotransferase: EN72_07965.
Tetrahydrobiopterin <=> 7,8-Dihydrobiopterin. Tetrahydrobiopterin + NADP+ <=> 7,8-Dihydrobiopterin + NADPH + H+ (R11765, EC 1.5.1.3). Catalysed by dihydrofolate reductase: EN72_07330.
N-Acetylneuraminate <=> N-Acetyl-D-mannosamine. N-Acetylneuraminate <=> N-Acetyl-D-mannosamine + Pyruvate (R01811, EC 4.1.3.3). Catalysed by N-acetylneuraminate lyase: EN72_00365.
Galactosylceramide <=> GM4. Galactosylceramide + N-Acetylneuraminate <=> GM4 + H2O (R04018, EC 3.2.1.18). Catalysed by sialidase-1: EN72_10135.
Propanoate <=> Propanoyl phosphate. ATP + Propanoate <=> ADP + Propanoyl phosphate (R01353, EC 2.7.2.1). Catalysed by acetate kinase: EN72_01160.
D-Tagatose 6-phosphate <=> D-Tagatose 1,6-bisphosphate. D-Tagatose 6-phosphate + ATP <=> D-Tagatose 1,6-bisphosphate + ADP (R03236, EC 2.7.1.11, 2.7.1.144). Catalysed by 6-phosphofructokinase 1: EN72_05300; tagatose 6-phosphate kinase: EN72_10120.
D-Tagatose 1,6-bisphosphate <=> D-Glyceraldehyde 3-phosphate. D-Tagatose 1,6-bisphosphate <=> Glycerone phosphate + D-Glyceraldehyde 3-phosphate (R01069, EC 4.1.2.40). Catalysed by tagatose 1,6-diphosphate aldolase: EN72_10115.
D-Tagatose 6-phosphate <=> D-Tagatose 1,6-bisphosphate. CTP + D-Tagatose 6-phosphate <=> CDP + D-Tagatose 1,6-bisphosphate (R03237, EC 2.7.1.11). Catalysed by 6-phosphofructokinase 1: EN72_05300.
D-Tagatose 6-phosphate <=> D-Tagatose 1,6-bisphosphate. UTP + D-Tagatose 6-phosphate <=> UDP + D-Tagatose 1,6-bisphosphate (R03238, EC 2.7.1.11). Catalysed by 6-phosphofructokinase 1: EN72_05300.
D-Tagatose 6-phosphate <=> D-Tagatose 1,6-bisphosphate. ITP + D-Tagatose 6-phosphate <=> IDP + D-Tagatose 1,6-bisphosphate (R03239, EC 2.7.1.11). Catalysed by 6-phosphofructokinase 1: EN72_05300.
myo-Inositol 4-phosphate <=> myo-Inositol. myo-Inositol 4-phosphate + H2O <=> myo-Inositol + Orthophosphate (R01186, EC 3.1.3.25). Catalysed by myo-inositol-1(or 4)-monophosphatase: EN72_05560.
Glycerone <=> Glycerone phosphate. Phosphoenolpyruvate + Glycerone <=> Pyruvate + Glycerone phosphate (R01012, EC 2.7.1.121). Catalysed by phosphoenolpyruvate---glycerone phosphotransferase subunit DhaK: EN72_08925; phosphoenolpyruvate---glycerone phosphotransferase subunit DhaL: EN72_08930; phosphoenolpyruvate---glycerone phosphotransferase subunit DhaM: EN72_08935.
Glycerone <=> Glycerol. Glycerol + NAD+ <=> Glycerone + NADH + H+ (R01034, EC 1.1.1.6). Catalysed by glycerol dehydrogenase: EN72_02005.
3,4-Dihydroxymandelaldehyde <=> 3,4-Dihydroxyphenylethyleneglycol. 3,4-Dihydroxyphenylethyleneglycol + NAD+ <=> 3,4-Dihydroxymandelaldehyde + NADH + H+ (R04880, EC 1.1.1.1). Catalysed by acetaldehyde dehydrogenase / alcohol dehydrogenase: EN72_00445; alcohol dehydrogenase, propanol-preferring: adhP.
3'-Phosphoadenylyl sulfate <=> Adenylyl sulfate. 3'-Phosphoadenylyl sulfate + H2O <=> Adenylyl sulfate + Orthophosphate (R00508, EC 3.1.3.7). Catalysed by bifunctional oligoribonuclease and PAP phosphatase NrnA: EN72_03065.
Galactitol <=> Galactitol 1-phosphate. Galactitol + Protein N(pi)-phospho-L-histidine <=> Galactitol 1-phosphate + Protein histidine (R05570, EC 2.7.1.200). Catalysed by galactitol PTS system EIIC component: EN72_09770.
D-Galactose 6-phosphate <=> D-Tagatose 6-phosphate (R03240, EC 5.3.1.26). Catalysed by galactose-6-phosphate isomerase: EN72_10125, EN72_10130.
Raffinose <=> Melibiose. Raffinose + H2O <=> Melibiose + D-Fructose (R02410, EC 3.2.1.26). Catalysed by beta-fructofuranosidase: EN72_09130.
Stachyose <=> D-Gal alpha 1->6D-Gal alpha 1->6D-Glucose. Stachyose + H2O <=> D-Gal alpha 1->6D-Gal alpha 1->6D-Glucose + D-Fructose (R03635, EC 3.2.1.26). Catalysed by beta-fructofuranosidase: EN72_09130.
sn-Glycerol 3-phosphate <=> Glycerone phosphate. sn-Glycerol 3-phosphate + NAD+ <=> Glycerone phosphate + NADH + H+ (R00842, EC 1.1.1.94). Catalysed by glycerol-3-phosphate dehydrogenase (NAD(P)+): EN72_02400.
sn-Glycerol 3-phosphate <=> Glycerone phosphate. sn-Glycerol 3-phosphate + NADP+ <=> Glycerone phosphate + NADPH + H+ (R00844, EC 1.1.1.94). Catalysed by glycerol-3-phosphate dehydrogenase (NAD(P)+): EN72_02400.
sn-Glycerol 3-phosphate <=> Glycerone phosphate. sn-Glycerol 3-phosphate + Oxygen <=> Glycerone phosphate + Hydrogen peroxide (R00846, EC 1.1.3.21). Catalysed by alpha-glycerophosphate oxidase: EN72_01720.
sn-Glycerol 3-phosphate <=> Glycerol. ATP + Glycerol <=> ADP + sn-Glycerol 3-phosphate (R00847, EC 2.7.1.30). Catalysed by glycerol kinase: glpK (EN72_01715).
sn-Glycerol 3-phosphate <=> 1-Acyl-sn-glycerol 3-phosphate. Acyl phosphate + sn-Glycerol 3-phosphate <=> 1-Acyl-sn-glycerol 3-phosphate + Orthophosphate (R12241, EC 2.3.1.275). Catalysed by acyl phosphate:glycerol-3-phosphate acyltransferase: EN72_06425.
1,2-Diacyl-sn-glycerol <=> Phosphatidate. ATP + 1,2-Diacyl-sn-glycerol <=> ADP + Phosphatidate (R02240, EC 2.7.1.107). Catalysed by diacylglycerol kinase (ATP): EN72_04990.
Diglucosyldiacylglycerol <=> Glycerophosphoglycoglycerolipid. Phosphatidylglycerol + Diglucosyldiacylglycerol <=> 1,2-Diacyl-sn-glycerol + Glycerophosphoglycoglycerolipid (R05081, EC 2.7.8.20). Catalysed by lipoteichoic acid synthase: EN72_07675.
1,2-Diacyl-sn-glycerol <=> 1,2-Diacyl-3-alpha-D-glucosyl-sn-glycerol. UDP-glucose + 1,2-Diacyl-sn-glycerol <=> UDP + 1,2-Diacyl-3-alpha-D-glucosyl-sn-glycerol (R10850, EC 2.4.1.337). Catalysed by 1,2-diacylglycerol 3-alpha-glucosyltransferase: EN72_04295.
1,2-Diacyl-3-alpha-D-glucosyl-sn-glycerol <=> alpha-Kojibiosyldiacylglycerol. UDP-glucose + 1,2-Diacyl-3-alpha-D-glucosyl-sn-glycerol <=> UDP + alpha-Kojibiosyldiacylglycerol (R05164, EC 2.4.1.208). Catalysed by 1,2-diacylglycerol-3-alpha-glucose alpha-1,2-glucosyltransferase: EN72_04290.
alpha-Kojibiosyldiacylglycerol <=> Glycerophosphoglycoglycerolipid. Phosphatidylglycerol + alpha-Kojibiosyldiacylglycerol <=> 1,2-Diacyl-sn-glycerol + Glycerophosphoglycoglycerolipid (R10849, EC 2.7.8.20). Catalysed by lipoteichoic acid synthase: EN72_07675.
N-Acetyl-D-glucosamine 6-phosphate <=> D-Glucosamine 6-phosphate. N-Acetyl-D-glucosamine 6-phosphate + H2O <=> D-Glucosamine 6-phosphate + Acetate (R02059, EC 3.5.1.25). Catalysed by N-acetylglucosamine-6-phosphate deacetylase: EN72_01680.
N-Acetyl-D-glucosamine 6-phosphate <=> N-Acetyl-D-mannosamine 6-phosphate (R02087, EC 5.1.3.9). Catalysed by N-acylglucosamine-6-phosphate 2-epimerase: EN72_00335.
CDP-diacylglycerol <=> Phosphatidylglycerophosphate. CDP-diacylglycerol + sn-Glycerol 3-phosphate <=> CMP + Phosphatidylglycerophosphate (R01801, EC 2.7.8.5). Catalysed by CDP-diacylglycerol---glycerol-3-phosphate 3-phosphatidyltransferase: EN72_11360.
Phosphatidylglycerophosphate <=> Phosphatidylglycerol. Phosphatidylglycerophosphate + H2O <=> Phosphatidylglycerol + Orthophosphate (R02029, EC 3.1.3.27). Catalysed by phosphatidylglycerophosphatase: EN72_09000.
Cardiolipin <=> Phosphatidylglycerol. 2 Phosphatidylglycerol <=> Cardiolipin + Glycerol (R07390, EC 2.7.8.-). Catalysed by cardiolipin synthase A/B: EN72_05895.
D-Glucose 6-phosphate <=> D-Glucose. ATP + D-Glucose <=> ADP + D-Glucose 6-phosphate (R00299, EC 2.7.1.2). Catalysed by glucokinase: EN72_02745.
D-Glucose 6-phosphate <=> D-Fructose 6-phosphate (R00771, EC 5.3.1.9). Catalysed by glucose-6-phosphate isomerase: pgi.
Cys-Gly <=> Glycine + L-Cysteine. Cys-Gly + H2O <=> L-Cysteine + Glycine (R00899, EC 3.4.11.2). Catalysed by aminopeptidase N: EN72_05520.
R-S-Cysteinylglycine <=> S-Substituted L-cysteine. R-S-Cysteinylglycine + H2O <=> S-Substituted L-cysteine + Glycine (R04951, EC 3.4.11.2). Catalysed by aminopeptidase N: EN72_05520.
Glutathione disulfide <=> Glutathione. 2 Glutathione + NADP+ <=> Glutathione disulfide + NADPH + H+ (R00115, EC 1.8.1.7). Catalysed by glutathione reductase (NADPH): EN72_07645.
4-Hydroxy-2-oxoglutarate <=> Glyoxylate. 4-Hydroxy-2-oxoglutarate <=> Pyruvate + Glyoxylate (R00470, EC 4.1.3.42). Catalysed by 2-dehydro-3-deoxyphosphogluconate aldolase / (4S)-4-hydroxy-2-oxoglutarate aldolase: EN72_04245, EN72_10015.
L-Asparagine <=> L-Aspartate. ATP + L-Aspartate + Ammonia <=> AMP + Diphosphate + L-Asparagine (R00483, EC 6.3.1.1). Catalysed by aspartate--ammonia ligase: EN72_02640.
L-Asparagine <=> L-Aspartate. L-Asparagine + H2O <=> L-Aspartate + Ammonia (R00485, EC 3.5.1.1). Catalysed by L-asparaginase: EN72_09070.
ITP <=> IMP. ITP + H2O <=> IMP + Diphosphate (R00720, EC 3.6.1.66). Catalysed by XTP/dITP diphosphohydrolase: EN72_08670.
ITP <=> IDP. ATP + IDP <=> ADP + ITP (R00722, EC 2.7.4.6). Catalysed by nucleoside-diphosphate kinase: EN72_05230.
Ethanol <=> Acetaldehyde. Ethanol + NAD+ <=> Acetaldehyde + NADH + H+ (R00754, EC 1.1.1.1). Catalysed by acetaldehyde dehydrogenase / alcohol dehydrogenase: EN72_00445; alcohol dehydrogenase, propanol-preferring: adhP.
D-Ribose <=> D-Ribose 5-phosphate. ATP + D-Ribose <=> ADP + D-Ribose 5-phosphate (R01051, EC 2.7.1.15). Catalysed by ribokinase: EN72_00865.
ADP-ribose <=> D-Ribose 5-phosphate. ADP-ribose + H2O <=> AMP + D-Ribose 5-phosphate (R01054, EC 3.6.1.13, 3.6.1.-). Catalysed by ADP-ribose diphosphatase: EN72_08405.
Butanal <=> Butanoyl-CoA. Butanal + CoA + NAD+ <=> Butanoyl-CoA + NADH + H+ (R01172, EC 1.2.1.10). Catalysed by acetaldehyde dehydrogenase / alcohol dehydrogenase: EN72_00445.
L-Asparagine <=> 2-Oxosuccinamate. L-Asparagine + 2-Oxo acid <=> 2-Oxosuccinamate + L-Amino acid (R01346, EC 2.6.1.14). Catalysed by asparagine---oxo-acid transaminase: EN72_03010.
Deoxycytidine <=> dCMP. dCMP + H2O <=> Deoxycytidine + Orthophosphate (R01664, EC 3.1.3.5). Catalysed by 5'-nucleotidase: EN72_07425.
(R)-S-Lactoylglutathione <=> (R)-Lactate. (R)-S-Lactoylglutathione + H2O <=> Glutathione + (R)-Lactate (R01736, EC 3.1.2.6). Catalysed by hydroxyacylglutathione hydrolase: EN72_02995.
(S)-Lactaldehyde <=> Methylglyoxal. (S)-Lactaldehyde + NAD+ <=> Methylglyoxal + NADH + H+ (R10715, EC 1.1.1.6). Catalysed by glycerol dehydrogenase: EN72_02005.
Nicotinamide-beta-riboside <=> Nicotinamide. Nicotinamide-beta-riboside + Orthophosphate <=> Nicotinamide + alpha-D-Ribose 1-phosphate (R02294, EC 2.4.2.1). Catalysed by purine-nucleoside phosphorylase: EN72_06545; purine-nucleoside phosphorylase: EN72_06535.
Nicotinamide-beta-riboside <=> Nicotinamide D-ribonucleotide. Nicotinamide D-ribonucleotide + H2O <=> Nicotinamide-beta-riboside + Orthophosphate (R02323, EC 3.1.3.5). Catalysed by 5'-nucleotidase: EN72_07425.
Nicotinamide D-ribonucleotide <=> NAD+. ATP + Nicotinamide D-ribonucleotide <=> Diphosphate + NAD+ (R00137, EC 2.7.7.18). Catalysed by nicotinate-nucleotide adenylyltransferase: nadD.
Deoxycytidine <=> Deoxyuridine. Deoxycytidine + H2O <=> Deoxyuridine + Ammonia (R02485, EC 3.5.4.5). Catalysed by cytidine deaminase: EN72_05355.
Deoxyuridine <=> dUMP. ATP + Deoxyuridine <=> ADP + dUMP (R02099, EC 2.7.1.21). Catalysed by thymidine kinase: EN72_06005.
Deoxyuridine <=> dUMP. dUMP + H2O <=> Deoxyuridine + Orthophosphate (R02102, EC 3.1.3.5). Catalysed by 5'-nucleotidase: EN72_07425.
Deoxyuridine <=> Uracil. Deoxyuridine + Orthophosphate <=> Uracil + 2-Deoxy-D-ribose 1-phosphate (R02484, EC 2.4.2.3, 2.4.2.1). Catalysed by uridine phosphorylase: EN72_10835; purine-nucleoside phosphorylase: EN72_06545; purine-nucleoside phosphorylase: EN72_06535.
(R)-S-Lactoylglutathione <=> Methylglyoxal. (R)-S-Lactoylglutathione <=> Glutathione + Methylglyoxal (R02530, EC 4.4.1.5). Catalysed by lactoylglutathione lyase: EN72_08155, EN72_08420.
beta-D-Fructose 6-phosphate <=> alpha-D-Glucose 6-phosphate. alpha-D-Glucose 6-phosphate <=> beta-D-Fructose 6-phosphate (R02740, EC 5.3.1.9). Catalysed by glucose-6-phosphate isomerase: pgi.
2-Deoxy-D-ribose 1-phosphate <=> 2-Deoxy-D-ribose 5-phosphate (R02749, EC 5.4.2.7). Catalysed by phosphopentomutase: EN72_06555, EN72_10820.
2-Deoxy-D-ribose 5-phosphate <=> D-Glyceraldehyde 3-phosphate. 2-Deoxy-D-ribose 5-phosphate <=> D-Glyceraldehyde 3-phosphate + Acetaldehyde (R01066, EC 4.1.2.4). Catalysed by deoxyribose-phosphate aldolase: EN72_10825.
2-Deoxy-D-ribose 5-phosphate <=> Deoxyribose. 2-Deoxy-D-ribose 5-phosphate + ADP <=> Deoxyribose + ATP (R02750, EC 2.7.1.15). Catalysed by ribokinase: EN72_00865.
3-Oxoacyl-[acyl-carrier protein] <=> (3R)-3-Hydroxyacyl-[acyl-carrier protein]. (3R)-3-Hydroxyacyl-[acyl-carrier protein] + NADP+ <=> 3-Oxoacyl-[acyl-carrier protein] + NADPH + H+ (R02767, EC 1.1.1.100). Catalysed by 3-oxoacyl-[acyl-carrier protein] reductase: EN72_02100, fabG.
(3R)-3-Hydroxyacyl-[acyl-carrier protein] <=> trans-2,3-Dehydroacyl-[acyl-carrier protein]. (3R)-3-Hydroxyacyl-[acyl-carrier protein] <=> trans-2,3-Dehydroacyl-[acyl-carrier protein] + H2O (R10208, EC 4.2.1.59). Catalysed by 3-hydroxyacyl-[acyl-carrier-protein] dehydratase: EN72_02115, EN72_04065.
UDP-N-acetylmuramoyl-L-alanine <=> UDP-N-acetylmuramoyl-L-alanyl-D-glutamate. ATP + UDP-N-acetylmuramoyl-L-alanine + D-Glutamate <=> ADP + Orthophosphate + UDP-N-acetylmuramoyl-L-alanyl-D-glutamate (R02783, EC 6.3.2.9). Catalysed by UDP-N-acetylmuramoylalanine--D-glutamate ligase: murD (EN72_02765).
UDP-N-acetylmuramoyl-L-alanyl-D-glutamate <=> UDP-N-acetylmuramoyl-L-alanyl-gamma-D-glutamyl-L-lysine. ATP + UDP-N-acetylmuramoyl-L-alanyl-D-glutamate + L-Lysine <=> ADP + Orthophosphate + UDP-N-acetylmuramoyl-L-alanyl-gamma-D-glutamyl-L-lysine (R02786, EC 6.3.2.7). Catalysed by UDP-N-acetylmuramoyl-L-alanyl-D-glutamate-L-lysine ligase: EN72_07725.
UDP-N-acetylmuramoyl-L-alanyl-gamma-D-glutamyl-L-lysine <=> UDPMurNAc(oyl-L-Ala-D-gamma-Glu-L-Lys-D-Ala-D-Ala). ATP + UDP-N-acetylmuramoyl-L-alanyl-gamma-D-glutamyl-L-lysine + D-Alanyl-D-alanine <=> ADP + Orthophosphate + UDPMurNAc(oyl-L-Ala-D-gamma-Glu-L-Lys-D-Ala-D-Ala) (R04573, EC 6.3.2.10). Catalysed by UDP-N-acetylmuramoyl-tripeptide--D-alanyl-D-alanine ligase: EN72_04580.
UDPMurNAc(oyl-L-Ala-D-gamma-Glu-L-Lys-D-Ala-D-Ala) <=> MurAc(oyl-L-Ala-D-gamma-Glu-L-Lys-D-Ala-D-Ala)-diphospho-undecaprenol. UDPMurNAc(oyl-L-Ala-D-gamma-Glu-L-Lys-D-Ala-D-Ala) + di-trans,poly-cis-Undecaprenyl phosphate <=> UMP + MurAc(oyl-L-Ala-D-gamma-Glu-L-Lys-D-Ala-D-Ala)-diphospho-undecaprenol (R05629, EC 2.7.8.13). Catalysed by phospho-N-acetylmuramoyl-pentapeptide-transferase: EN72_01790.
MurAc(oyl-L-Ala-D-gamma-Glu-L-Lys-D-Ala-D-Ala)-diphospho-undecaprenol <=> Undecaprenyl-diphospho-N-acetylmuramoyl-(N-acetylglucosamine)-L-alanyl-gamma-D-glutamyl-L-lysyl-D-alanyl-D-alanine. MurAc(oyl-L-Ala-D-gamma-Glu-L-Lys-D-Ala-D-Ala)-diphospho-undecaprenol + UDP-N-acetyl-alpha-D-glucosamine <=> Undecaprenyl-diphospho-N-acetylmuramoyl-(N-acetylglucosamine)-L-alanyl-gamma-D-glutamyl-L-lysyl-D-alanyl-D-alanine + UDP (R05662, EC 2.4.1.227). Catalysed by UDP-N-acetylglucosamine--N-acetylmuramyl-(pentapeptide) pyrophosphoryl-undecaprenol N-acetylglucosamine transferase: EN72_02770.
Undecaprenyl-diphospho-N-acetylmuramoyl-(N-acetylglucosamine)-L-alanyl-gamma-D-glutamyl-L-lysyl-D-alanyl-D-alanine <=> Undecaprenyl-diphospho-N-acetylmuramoyl-(N-acetylglucosamine)-L-alanyl-D-isoglutaminyl-L-lysyl-D-alanyl-D-alanine. ATP + Undecaprenyl-diphospho-N-acetylmuramoyl-(N-acetylglucosamine)-L-alanyl-gamma-D-glutamyl-L-lysyl-D-alanyl-D-alanine + Ammonia <=> ADP + Orthophosphate + Undecaprenyl-diphospho-N-acetylmuramoyl-(N-acetylglucosamine)-L-alanyl-D-isoglutaminyl-L-lysyl-D-alanyl-D-alanine (R05030, EC 6.3.5.13). Catalysed by lipid II isoglutaminyl synthase (glutamine-hydrolysing): EN72_05150; lipid II isoglutaminyl synthase (glutamine-hydrolysing): EN72_05155.
Undecaprenyl-diphospho-N-acetylmuramoyl-(N-acetylglucosamine)-L-alanyl-gamma-D-glutamyl-L-lysyl-D-alanyl-D-alanine <=> Undecaprenyl-diphospho-N-acetylmuramoyl-(N-acetylglucosamine)-L-alanyl-gamma-D-glutamyl-L-lysyl-(L-alanyl)-D-alanyl-D-alanine. L-Alanyl-tRNA + Undecaprenyl-diphospho-N-acetylmuramoyl-(N-acetylglucosamine)-L-alanyl-gamma-D-glutamyl-L-lysyl-D-alanyl-D-alanine <=> tRNA(Ala) + Undecaprenyl-diphospho-N-acetylmuramoyl-(N-acetylglucosamine)-L-alanyl-gamma-D-glutamyl-L-lysyl-(L-alanyl)-D-alanyl-D-alanine (R08779, EC 2.3.2.10). Catalysed by serine/alanine adding enzyme: EN72_02930, EN72_02935.
Undecaprenyl-diphospho-N-acetylmuramoyl-(N-acetylglucosamine)-L-alanyl-gamma-D-glutamyl-L-lysyl-(L-alanyl)-D-alanyl-D-alanine <=> Undecaprenyl-diphospho-N-acetylmuramoyl-(N-acetylglucosamine)-L-alanyl-gamma-D-glutamyl-L-lysyl-(L-alanyl-L-alanyl)-D-alanyl-D-alanine. L-Alanyl-tRNA + Undecaprenyl-diphospho-N-acetylmuramoyl-(N-acetylglucosamine)-L-alanyl-gamma-D-glutamyl-L-lysyl-(L-alanyl)-D-alanyl-D-alanine <=> tRNA(Ala) + Undecaprenyl-diphospho-N-acetylmuramoyl-(N-acetylglucosamine)-L-alanyl-gamma-D-glutamyl-L-lysyl-(L-alanyl-L-alanyl)-D-alanyl-D-alanine (R08780, EC 2.3.2.-). Catalysed by alanine adding enzyme: EN72_02925, EN72_07505.
XTP <=> Xanthosine 5'-phosphate. XTP + H2O <=> Xanthosine 5'-phosphate + Diphosphate (R02720, EC 3.6.1.66). Catalysed by XTP/dITP diphosphohydrolase: EN72_08670.
Pantetheine <=> Pantetheine 4'-phosphate. ATP + Pantetheine <=> ADP + Pantetheine 4'-phosphate (R02971, EC 2.7.1.33). Catalysed by type I pantothenate kinase: EN72_05345.
3-Mercaptolactate <=> Mercaptopyruvate. 3-Mercaptolactate + NAD+ <=> Mercaptopyruvate + NADH + H+ (R03104, EC 1.1.1.27). Catalysed by L-lactate dehydrogenase: EN72_00910, EN72_05385.
UDP-N-acetylmuramoyl-L-alanine <=> UDP-N-acetylmuramate. ATP + UDP-N-acetylmuramate + L-Alanine <=> ADP + Orthophosphate + UDP-N-acetylmuramoyl-L-alanine (R03193, EC 6.3.2.8). Catalysed by UDP-N-acetylmuramate--alanine ligase: EN72_08750.
2-Carboxy-2,5-dihydro-5-oxofuran-2-acetate <=> 2-Oxo-2,3-dihydrofuran-5-acetate. 2-Carboxy-2,5-dihydro-5-oxofuran-2-acetate <=> 2-Oxo-2,3-dihydrofuran-5-acetate + CO2 (R03470, EC 4.1.1.44). Catalysed by 4-carboxymuconolactone decarboxylase: EN72_02530.
2',3'-Cyclic AMP <=> 3'-AMP. 2',3'-Cyclic AMP + H2O <=> 3'-AMP (R03537, EC 3.1.4.16). Catalysed by 2',3'-cyclic-nucleotide 2'-phosphodiesterase / 3'-nucleotidase: cpdB (EN72_10180).
3'-AMP <=> Adenosine. 3'-AMP + H2O <=> Adenosine + Orthophosphate (R01562, EC 3.1.3.6). Catalysed by 2',3'-cyclic-nucleotide 2'-phosphodiesterase / 3'-nucleotidase: cpdB.
2',3'-Cyclic UMP <=> 3'-UMP. 2',3'-Cyclic UMP + H2O <=> 3'-UMP (R03538, EC 3.1.4.16). Catalysed by 2',3'-cyclic-nucleotide 2'-phosphodiesterase / 3'-nucleotidase: cpdB.
3'-UMP <=> Uridine. 3'-UMP + H2O <=> Uridine + Orthophosphate (R01877, EC 3.1.3.6). Catalysed by 2',3'-cyclic-nucleotide 2'-phosphodiesterase / 3'-nucleotidase: cpdB.
Carbamate <=> Carbamoyl phosphate. ATP + Carbamate <=> ADP + Carbamoyl phosphate (R01395, EC 2.7.2.2, 6.3.5.5). Catalysed by carbamate kinase: EN72_11115, EN72_11435; carbamoyl-phosphate synthase large subunit: EN72_05830, EN72_07580; carbamoyl-phosphate synthase small subunit: EN72_05835, EN72_07585.
D-Allulose 6-phosphate <=> D-Fructose 6-phosphate (R09031, EC 5.1.3.-). Catalysed by D-allulose-6-phosphate 3-epimerase: EN72_09410.
L-Selenocysteine <=> L-Alanine + Hydrogen selenide. L-Selenocysteine + Reduced acceptor <=> Hydrogen selenide + L-Alanine + Acceptor (R03599, EC 4.4.1.16). Catalysed by cysteine desulfurase / selenocysteine lyase: EN72_00985.
Glutaminyl-tRNA <=> L-Glutamyl-tRNA(Gln). Glutaminyl-tRNA + L-Glutamate + Orthophosphate + ADP <=> L-Glutamyl-tRNA(Gln) + L-Glutamine + ATP + H2O (R03905, EC 6.3.5.7). Catalysed by aspartyl-tRNA(Asn)/glutamyl-tRNA(Gln) amidotransferase subunit A: gatA (EN72_09015); aspartyl-tRNA(Asn)/glutamyl-tRNA(Gln) amidotransferase subunit B: EN72_09010; aspartyl-tRNA(Asn)/glutamyl-tRNA(Gln) amidotransferase subunit C: EN72_09020.
L-Glutamyl-tRNA(Gln) <=> L-Glutamate. ATP + L-Glutamate + tRNA(Gln) <=> AMP + Diphosphate + L-Glutamyl-tRNA(Gln) (R03651, EC 6.1.1.24). Catalysed by nondiscriminating glutamyl-tRNA synthetase: EN72_00840.
2',3'-Cyclic CMP <=> 3'-CMP. 2',3'-Cyclic CMP + H2O <=> 3'-CMP (R03929, EC 3.1.4.16). Catalysed by 2',3'-cyclic-nucleotide 2'-phosphodiesterase / 3'-nucleotidase: cpdB.
3'-CMP <=> Cytidine. 3'-CMP + H2O <=> Cytidine + Orthophosphate (R02370, EC 3.1.3.6). Catalysed by 2',3'-cyclic-nucleotide 2'-phosphodiesterase / 3'-nucleotidase: cpdB.
GM3 <=> Lactosylceramide. Lactosylceramide + N-Acetylneuraminate <=> GM3 + H2O (R03491, EC 3.2.1.18). Catalysed by sialidase-1: EN72_10135.
L-Selenocystathionine <=> Selenohomocysteine. L-Selenocystathionine + H2O <=> Selenohomocysteine + Ammonia + Pyruvate (R04941, EC 4.4.1.13). Catalysed by cysteine-S-conjugate beta-lyase: EN72_08610.
Selenohomocysteine <=> L-Selenomethionine. Selenohomocysteine + 5-Methyltetrahydropteroyltri-L-glutamate <=> L-Selenomethionine + Tetrahydropteroyltri-L-glutamate (R09365, EC 2.1.1.13, 2.1.1.14). Catalysed by 5-methyltetrahydropteroyltriglutamate--homocysteine methyltransferase: EN72_10740; methionine synthase / methylenetetrahydrofolate reductase (NADH): EN72_10735.
L-Selenomethionine <=> Selenomethionyl-tRNA(Met). ATP + L-Selenomethionine + tRNA(Met) <=> AMP + Diphosphate + Selenomethionyl-tRNA(Met) (R04773, EC 6.1.1.10). Catalysed by methionyl-tRNA synthetase: EN72_08485.
D-Urobilinogen <=> Bilirubin beta-diglucuronide. Bilirubin beta-diglucuronide + 2 H2O + 3 Reduced acceptor <=> D-Urobilinogen + 2 D-Glucuronate + 3 Acceptor (R04979, EC 3.2.1.31). Catalysed by beta-glucuronidase: EN72_04235.
2',3'-Cyclic GMP <=> Guanosine 3'-phosphate. 2',3'-Cyclic GMP + H2O <=> Guanosine 3'-phosphate (R05135, EC 3.1.4.16). Catalysed by 2',3'-cyclic-nucleotide 2'-phosphodiesterase / 3'-nucleotidase: cpdB.
Guanosine 3'-phosphate <=> Guanosine. Guanosine 3'-phosphate + H2O <=> Guanosine + Orthophosphate (R02148, EC 3.1.3.6). Catalysed by 2',3'-cyclic-nucleotide 2'-phosphodiesterase / 3'-nucleotidase: cpdB.
trans-3-Chloroallyl aldehyde <=> trans-3-Chloro-2-propene-1-ol. trans-3-Chloro-2-propene-1-ol + NAD+ <=> trans-3-Chloroallyl aldehyde + NADH + H+ (R05233, EC 1.1.1.1). Catalysed by acetaldehyde dehydrogenase / alcohol dehydrogenase: EN72_00445; alcohol dehydrogenase, propanol-preferring: adhP.
cis-3-Chloroallyl aldehyde <=> cis-3-Chloro-2-propene-1-ol. cis-3-Chloro-2-propene-1-ol + NAD+ <=> cis-3-Chloroallyl aldehyde + NADH + H+ (R05234, EC 1.1.1.1). Catalysed by acetaldehyde dehydrogenase / alcohol dehydrogenase: EN72_00445; alcohol dehydrogenase, propanol-preferring: adhP.
4-Chlorocatechol <=> 5-Chloro-2-hydroxymuconic semialdehyde. 4-Chlorocatechol + Oxygen <=> 5-Chloro-2-hydroxymuconic semialdehyde (R05406, EC 1.13.11.2). Catalysed by catechol 2,3-dioxygenase: EN72_10880.
L-Allothreonine <=> Glycine. L-Allothreonine <=> Glycine + Acetaldehyde (R06171, EC 4.1.2.48). Catalysed by threonine aldolase: EN72_09530.
(R)-Lipoate <=> Lipoyl-AMP. ATP + (R)-Lipoate <=> Diphosphate + Lipoyl-AMP (R07770, EC 6.3.1.20). Catalysed by lipoate---protein ligase: EN72_05145, EN72_05905.
N-Acetyl-D-galactosamine <=> N-Acetyl-D-galactosamine 6-phosphate. N-Acetyl-D-galactosamine + Protein N(pi)-phospho-L-histidine <=> N-Acetyl-D-galactosamine 6-phosphate + Protein histidine (R08366, EC 2.7.1.-). Catalysed by N-acetylgalactosamine PTS system EIIA component: EN72_09995; N-acetylgalactosamine PTS system EIIB component: EN72_09985; N-acetylgalactosamine PTS system EIIC component: EN72_09980; N-acetylgalactosamine PTS system EIID component: EN72_09975.
D-Galactosamine <=> D-Galactosamine 6-phosphate. D-Galactosamine + Protein N(pi)-phospho-L-histidine <=> D-Galactosamine 6-phosphate + Protein histidine (R08367, EC 2.7.1.-). Catalysed by N-acetylgalactosamine PTS system EIIA component: EN72_09995.
scyllo-Inositol <=> 2,4,6/3,5-Pentahydroxycyclohexanone. scyllo-Inositol + NADP+ <=> 2,4,6/3,5-Pentahydroxycyclohexanone + NADPH + H+ (R09954, EC 1.1.1.-). Catalysed by scyllo-inositol 2-dehydrogenase (NADP+): EN72_08425.
Maltose 6'-phosphate <=> Maltose. Maltose 6'-phosphate + H2O <=> Maltose + Orthophosphate (R10486, EC 3.1.3.90). Catalysed by maltose 6'-phosphate phosphatase: EN72_10270.
Propan-2-ol <=> Acetone. Propan-2-ol + NAD+ <=> Acetone + NADH + H+ (R10703, EC 1.1.1.-). Catalysed by alcohol dehydrogenase: EN72_08855.
Propane-1,2-diol <=> Hydroxyacetone. Propane-1,2-diol + NAD+ <=> Hydroxyacetone + NADH + H+ (R10717, EC 1.1.1.6). Catalysed by glycerol dehydrogenase: EN72_02005.
L-Allothreonine <=> L-2-Amino-3-oxobutanoic acid. L-Allothreonine + NADP+ <=> L-2-Amino-3-oxobutanoic acid + NADPH + H+ (R10851, EC 1.1.1.381). Catalysed by 3-hydroxy acid dehydrogenase / malonic semialdehyde reductase: EN72_06065.
(S)-2-Aminobutanoate <=> 2-Oxobutanoate. (S)-2-Aminobutanoate + 2-Oxoglutarate <=> 2-Oxobutanoate + L-Glutamate (R10991, EC 2.6.1.42). Catalysed by branched-chain amino acid aminotransferase: EN72_06410.
(S)-2-Aminobutanoate <=> gamma-L-Glutamyl-L-2-aminobutyrate. ATP + L-Glutamate + (S)-2-Aminobutanoate <=> ADP + Orthophosphate + gamma-L-Glutamyl-L-2-aminobutyrate (R10993, EC 6.3.2.2). Catalysed by glutamate---cysteine ligase: EN72_09850.
(R)-Lipoate <=> Enzyme N6-(lipoyl)lysine. ATP + (R)-Lipoate + [Lipoyl-carrier protein]-L-lysine <=> Protein N6-(lipoyl)lysine + AMP + Diphosphate (R11143, EC 6.3.1.20). Catalysed by lipoate---protein ligase: EN72_05145, EN72_05905.
Acyl-[acyl-carrier protein] <=> Acyl phosphate. Acyl-[acyl-carrier protein] + Orthophosphate <=> Acyl phosphate + Acyl-carrier protein (R12240, EC 2.3.1.274). Catalysed by phosphate acyltransferase: EN72_00280.
(R)-Lipoate <=> Lipoylprotein. ATP + (R)-Lipoate + Glycine cleavage system H <=> Lipoylprotein + AMP + Diphosphate (R12433, EC 6.3.1.20). Catalysed by lipoate---protein ligase: EN72_05145, EN72_05905.
Dihydrolipoate <=> Dihydrolipoyl-AMP. ATP + Dihydrolipoate <=> Dihydrolipoyl-AMP + Diphosphate (R12434). Catalysed by lipoate---protein ligase: EN72_05145, EN72_05905.
Acyl-[acyl-carrier protein] + Malonyl-[acyl-carrier protein] <=> 3-Oxoacyl-[acyl-carrier protein] + CO2 + Acyl-carrier protein (R02768, EC 2.3.1.179). Catalysed by 3-oxoacyl-[acyl-carrier-protein] synthase II: EN72_02105.

[Other genes on the map]
EN72_04565: penicillin-binding protein 2B [K00687]
EN72_05025: ATP synthase F0F1 subunit A [K02108]
EN72_05030: ATP synthase F0F1 subunit B [K02109]
EN72_05020: ATP F0F1 synthase subunit C [K02110]
EN72_05040: ATP F0F1 synthase subunit alpha [K02111; EC 7.1.2.2, 7.2.2.1]
EN72_05050: ATP synthase subunit beta [K02112; EC 7.1.2.2, 7.2.2.1]
EN72_05035: ATP synthase F0F1 subunit delta [K02113]
EN72_05055: ATP synthase F0F1 subunit epsilon [K02114]
EN72_05045: ATP synthase F0F1 subunit gamma [K02115]
EN72_04735: glucosamine-6-phosphate deaminase [K02564; EC 3.5.99.6]
EN72_01090: transglycosylase [K03693]
EN72_09375: NADH dehydrogenase [K03885; EC 1.6.5.9]
EN72_01840: penicillin-binding protein [K05366; EC 2.4.99.28, 3.4.16.4]
EN72_01005: peptidase M15 [K07258; EC 3.4.16.4]
EN72_00735: D-alanyl-D-alanine carboxypeptidase [K07260; EC 3.4.17.14]
EN72_07510: choline-binding protein [K07260; EC 3.4.17.14]
EN72_10805: penicillin-binding protein [K12555; EC 2.4.99.28, 3.4.16.4]
EN72_01785: penicillin-binding protein [K12556]

[Modules complete in this genome]
Serine biosynthesis, glycerate-3P => serine (M00020)
Cysteine biosynthesis, serine => cysteine (M00021)
Riboflavin biosynthesis, plants and bacteria, GTP => riboflavin/FMN/FAD (M00125)
C10-C20 isoprenoid biosynthesis, bacteria (M00364)
De novo purine biosynthesis, PRPP + glutamine => IMP (M00048)
Adenine ribonucleotide biosynthesis, IMP => ADP,ATP (M00049)
Guanine ribonucleotide biosynthesis, IMP => GDP,GTP (M00050)
Pyrimidine ribonucleotide biosynthesis, UMP => UDP/UTP,CDP/CTP (M00052)
Deoxyribonucleotide biosynthesis, ADP/GDP/CDP/UDP => dATP/dGTP/dCTP/dUTP (M00053)
beta-Oxidation, acyl-CoA synthesis (M00086)
C1-unit interconversion, prokaryotes (M00140)
Glycolysis, core module involving three-carbon compounds (M00002)
PRPP biosynthesis, ribose-5P => PRPP (M00005)
Glycolysis (Embden-Meyerhof pathway), glucose => pyruvate (M00001)
Pentose phosphate pathway, non-oxidative phase, fructose-6P => ribose-5P (M00007)
Proline biosynthesis, glutamate => proline (M00015)
Threonine biosynthesis, aspartate => homoserine => threonine (M00018)
Coenzyme A biosynthesis, pantothenate => CoA (M00120)
UDP-Glc biosynthesis, Glc => UDP-Glc (M00549)
Ascorbate degradation, ascorbate => D-xylulose-5P (M00550)
F-type ATPase, prokaryotes and chloroplasts (M00157)
Phosphate acetyltransferase-acetate kinase pathway, acetyl-CoA => acetate (M00579)
Fatty acid biosynthesis, initiation (M00082)
Fatty acid biosynthesis, elongation (M00083)
Pyruvate oxidation, pyruvate => acetyl-CoA (M00307)
Arginine biosynthesis, ornithine => arginine (M00844)
Glycogen degradation, glycogen => glucose-6P (M00855)
dTDP-L-Rha biosynthesis, Glc-1P => dTDP-L-Rha (M00793)
Glycogen biosynthesis, glucose-1P => glycogen/starch (M00854)
Pyrimidine deoxyribonucleotide biosynthesis, UDP => dTTP (M00938)
CMP-Neu5Ac biosynthesis, bacteria, UDP-GlcNAc => CMP-Neu5Ac (M00922)
UDP-GlcNAc biosynthesis, prokaryotes, Fru-6P => UDP-GlcNAc (M00909)
Thiamine salvage pathway, HMP/HET => TMP (M00899)
UDP-MurNAc biosynthesis, Fru-6P => UDP-MurNAc (M00995)

[Related pathways]
Glycolysis / Gluconeogenesis; Citrate cycle (TCA cycle); Pentose phosphate pathway; Pentose and glucuronate interconversions; Fructose and mannose metabolism; Galactose metabolism; Ascorbate and aldarate metabolism; Fatty acid biosynthesis; Fatty acid elongation; Fatty acid degradation; Oxidative phosphorylation; Arginine biosynthesis; Purine metabolism; Pyrimidine metabolism; Alanine, aspartate and glutamate metabolism; Glycine, serine and threonine metabolism; Monobactam biosynthesis; Cysteine and methionine metabolism; Valine, leucine and isoleucine degradation; Valine, leucine and isoleucine biosynthesis; Lysine biosynthesis; Lysine degradation; Penicillin and cephalosporin biosynthesis; Arginine and proline metabolism; Carbapenem biosynthesis; Tyrosine metabolism; Benzoate degradation; Tryptophan metabolism; Phenylalanine, tyrosine and tryptophan biosynthesis; Taurine and hypotaurine metabolism; Selenocompound metabolism; Cyanoamino acid metabolism; D-Amino acid metabolism; Glutathione metabolism; Starch and sucrose metabolism; Other glycan degradation; Amino sugar and nucleotide sugar metabolism; Streptomycin biosynthesis; Polyketide sugar unit biosynthesis; Acarbose and validamycin biosynthesis; O-Antigen nucleotide sugar biosynthesis; O-Antigen repeat unit biosynthesis; Exopolysaccharide biosynthesis; Peptidoglycan biosynthesis; Teichoic acid biosynthesis; Glycerolipid metabolism; Inositol phosphate metabolism; Glycerophospholipid metabolism; Sphingolipid metabolism; Pyruvate metabolism; Xylene degradation; Chloroalkane and chloroalkene degradation; Naphthalene degradation; Aminobenzoate degradation; Glyoxylate and dicarboxylate metabolism; Propanoate metabolism; Styrene degradation; Butanoate metabolism; C5-Branched dibasic acid metabolism; One carbon pool by folate; Methane metabolism; Carbon fixation by Calvin cycle; Other carbon fixation pathways; Thiamine metabolism; Riboflavin metabolism; Vitamin B6 metabolism; Nicotinate and nicotinamide metabolism; Pantothenate and CoA biosynthesis; Biotin metabolism; Lipoic acid metabolism; Folate biosynthesis; Terpenoid backbone biosynthesis; Nitrogen metabolism; Sulfur metabolism
